# Cardiolipin Biosynthesis CL(18:2(9Z,12Z)/18:4(6Z,9Z,12Z,15Z)/20:2(11Z,14Z)/22:6(4Z,7Z,10Z,13Z,16Z,19Z)) (SMP0243843)

Organism: Homo sapiens
Category: Metabolite Pathway / Metabolic

## Description
Cardiolipin (CL) is an important component of the inner mitochondrial membrane where it constitutes about 20% of the total lipid composition. It is essential for the optimal function of numerous enzymes that are involved in mitochondrial energy metabolism (Wikipedia). Cardiolipin biosynthesis occurs mainly in the mitochondria, but there also exists an alternative synthesis route for CDP-diacylglycerol that takes place in the endoplasmic reticulum. This second route may supplement this pathway. All membrane-localized enzymes are coloured dark green in the image. First, dihydroxyacetone phosphate (or glycerone phosphate) from glycolysis is used by the cytosolic enzyme glycerol-3-phosphate dehydrogenase [NAD(+)] to synthesize sn-glycerol 3-phosphate. Second, the mitochondrial outer membrane enzyme glycerol-3-phosphate acyltransferase esterifies an acyl-group to the sn-1 position of sn-glycerol 3-phosphate to form 1-acyl-sn-glycerol 3-phosphate (lysophosphatidic acid or LPA). Third, the enzyme 1-acyl-sn-glycerol-3-phosphate acyltransferase converts LPA into phosphatidic acid (PA or 1,2-diacyl-sn-glycerol 3-phosphate) by esterifying an acyl-group to the sn-2 position of the glycerol backbone. PA is then transferred to the inner mitochondrial membrane to continue cardiolipin synthesis. Fourth, magnesium-dependent phosphatidate cytidylyltransferase catalyzes the conversion of PA into CDP-diacylglycerol. Fifth, CDP-diacylglycerol--glycerol-3-phosphate 3-phosphatidyltransferase synthesizes phosphatidylglycerophosphate (PGP). Sixth, phosphatidylglycerophosphatase and protein-tyrosine phosphatase dephosphorylates PGP to form phosphatidylglycerol (PG). Last, cardiolipin synthase catalyzes the synthesis of cardiolipin by transferring a phosphatidyl group from a second CDP-diacylglycerol to PG. It requires a divalent metal cation cofactor.

## Proteins
Glycerol-3-phosphate dehydrogenase [NAD(+)], cytoplasmic (GPD1, P21695); 1-Acyl-sn-glycerol-3-phosphate acyltransferase epsilon (AGPAT5, Q9NUQ2); Phosphatidate cytidylyltransferase 2 (CDS2, O95674); CDP-diacylglycerol--glycerol-3-phosphate 3-phosphatidyltransferase, mitochondrial (PGS1, Q32NB8); Phosphatidylglycerophosphatase and protein-tyrosine phosphatase 1 (PTPMT1, Q8WUK0); Cardiolipin synthase (CRLS1, Q9UJA2); Glycerol-3-phosphate acyltransferase

## Genes in the diagram
GPAM

## Metabolites
Coenzyme A; Cytidine monophosphate; Cytidine triphosphate; Dihydroxyacetone phosphate; Glycerol 3-phosphate; Hydrogen Ion; Linoleoyl-CoA; LysoPA(18:2(9Z,12Z)/0:0); NAD; NADH; PA(18:2(9Z,12Z)/18:4(6Z,9Z,12Z,15Z)); PG(16:0/16:0); Phosphate; Pyrophosphate; Stearidonoyl-CoA; Water

## Reactions among these elements
1. Dihydroxyacetone phosphate + NADH => Glycerol 3-phosphate + NAD; catalysed by Glycerol-3-phosphate dehydrogenase [NAD(+)], cytoplasmic (GPD1)
2. Linoleoyl-CoA + Glycerol 3-phosphate => Coenzyme A + LysoPA(18:2(9Z,12Z)/0:0); catalysed by Glycerol-3-phosphate acyltransferase (GPAM), glycerol-3-phosphate acyltransferase
3. LysoPA(18:2(9Z,12Z)/0:0) + Stearidonoyl-CoA => Coenzyme A + PA(18:2(9Z,12Z)/18:4(6Z,9Z,12Z,15Z)); catalysed by 1-Acyl-sn-glycerol-3-phosphate acyltransferase epsilon

## References
PMID 16678169, PMID 21173190, PMID 22409430, PMID 18238778, PMID 16460752, PMID 24549054, PMID 7772607, PMID 14702039, PMID 17974005